One subsystem of Alcanivorax-pacificus (paromita98/RECONSTRUCTION-OF-GENOME-SCALE-METABOLIC-MODEL), a genome-scale metabolic model of Isoalcanivorax pacificus: 20 reactions and 5 genes.

reaction | equation | compartment | EC | gene rule | PMID
ATP:pyruvate,phosphate phosphotransferase | Phosphate + Pyruvate + ATP -> PPi + 2 H+ + AMP + Phosphoenolpyruvate | cytosol | 2.7.9.1 | - | -
phosphate:oxaloacetate carboxy-lyase (adding phosphate;phosphoenolpyruvate-forming) | H2O + CO2 + Phosphoenolpyruvate -> Phosphate + H+ + Oxaloacetate | cytosol | 4.1.1.31 | NZ_CP004387_1_1293260_1295914 | -
acetyl-CoA:oxaloacetate C-acetyltransferase (thioester-hydrolysing) | H2O + Acetyl-CoA + Oxaloacetate -> H+ + CoA + Citrate | cytosol | 2.3.3.3, 2.3.3.16, 2.3.3.1, 4.1.3.7 | NZ_CP004387_1_2125615_2124545 | -
citrate hydroxymutase | Citrate <-> Isocitrate | cytosol | 4.2.1.3, 4.2.1.4 | NZ_CP004387_1_2207663_2210242 | -
Isocitrate:NADP+ oxidoreductase (decarboxylating) | NADP + Isocitrate -> CO2 + 2-Oxoglutarate + NADPH | cytosol | 1.1.1.42 | NZ_CP004387_1_1989871_1991124 | -
L-Glutamate:ferredoxin oxidoreductase (transaminating) | 2 H+ + 2-Oxoglutarate + L-Glutamine + 2 Reducedferredoxin -> 2 L-Glutamate + 2 Oxidizedferredoxin | cytosol | 1.4.7.1 | NZ_CP004387_1_357117_361508 | -
Isocitrate:NAD+ oxidoreductase (decarboxylating) | NAD + Isocitrate -> CO2 + NADH + 2-Oxoglutarate | cytosol | 1.1.1.286, 1.1.1.41 | - | -
Isocitrate:NADP+ oxidoreductase (decarboxylating) | NADP + Isocitrate <-> H+ + NADPH + Oxalosuccinate | cytosol | 1.1.1.42 | NZ_CP004387_1_1989871_1991124 | -
oxalosuccinate carboxy-lyase (2-oxoglutarate-forming) | H+ + Oxalosuccinate -> CO2 + 2-Oxoglutarate | cytosol | 1.1.1.42 | NZ_CP004387_1_1989871_1991124 | -
Isocitrate:NADP+ oxidoreductase | NADP + D-threo-Isocitric acid <-> H+ + NADPH + Oxalosuccinate | cytosol | 1.1.1.42 | NZ_CP004387_1_1989871_1991124 | -
Isocitrate:NADP+ oxidoreductase | NADP + D-erythro-Isocitric acid <-> H+ + NADPH + Oxalosuccinate | cytosol | 1.1.1.42 | NZ_CP004387_1_1989871_1991124 | -
isocitrate hydro-lyase (cis-aconitate-forming) | Isocitrate <-> H2O + cis-Aconitate | cytosol | 4.2.1.3, 4.2.1.4 | NZ_CP004387_1_2207663_2210242 | -
citrate hydro-lyase (cis-aconitate-forming) | Citrate <-> H2O + cis-Aconitate | cytosol | 4.2.1.3, 4.2.1.4 | NZ_CP004387_1_2207663_2210242 | -
isocitrate hydro-lyase (cis-aconitate-forming) | D-threo-Isocitric acid <-> H2O + cis-Aconitate | cytosol | 4.2.1.3, 4.2.1.4 | NZ_CP004387_1_2207663_2210242 | -
isocitrate hydro-lyase (cis-aconitate-forming) | D-erythro-Isocitric acid <-> H2O + cis-Aconitate | cytosol | 4.2.1.3, 4.2.1.4 | NZ_CP004387_1_2207663_2210242 | -
citrate hydroxymutase | Citrate <-> D-threo-Isocitric acid | cytosol | 4.2.1.3, 4.2.1.4 | NZ_CP004387_1_2207663_2210242 | -
Isocitrate:NADP+ oxidoreductase (decarboxylating) | NADP + D-threo-Isocitric acid -> CO2 + 2-Oxoglutarate + NADPH | cytosol | 1.1.1.42 | NZ_CP004387_1_1989871_1991124 | -
isocitrate dehydrogenase (NAD+) | NAD + D-threo-Isocitric acid -> CO2 + NADH + 2-Oxoglutarate | cytosol | 1.1.1.286, 1.1.1.41 | - | -
citrate hydroxymutase | Citrate <-> D-erythro-Isocitric acid | cytosol | 4.2.1.3, 4.2.1.4 | NZ_CP004387_1_2207663_2210242 | -
Isocitrate:NADP+ oxidoreductase (decarboxylating) | NADP + D-erythro-Isocitric acid -> CO2 + 2-Oxoglutarate + NADPH | cytosol | 1.1.1.42 | NZ_CP004387_1_1989871_1991124 | -

Genes: NZ_CP004387_1_1989871_1991124, NZ_CP004387_1_1293260_1295914, NZ_CP004387_1_2125615_2124545, NZ_CP004387_1_2207663_2210242, NZ_CP004387_1_357117_361508

Subsystem: L-glutamine biosynthesis III